Path2Models BMID000000140580: Tryptophan metabolism
Organism: Bacillus cereus (strain G9842)
25 reactions and 37 genes.
The model assigns no subsystems; reactions are grouped by the KEGG pathway of their KEGG reaction, so a group may be only a fragment of its pathway. Arrows are two-way because the pipeline did not curate directions.

reaction | equation | compartment | EC | gene rule | PMID
MNXR1863_i: (S)-3-Hydroxybutanoyl-CoA hydro-lyase | H2O + crotonoyl-CoA(4-) ⇌ (S)-3-hydroxybutanoyl-CoA(4-) | intracellular | 4.2.1.-, 4.2.1.116, 4.2.1.17, 4.2.1.55 | BCG9842_B0603 or MetaCyc_GI5L_892_MONOMER or MetaCyc_GI5L_2468_MONOMER or MetaCyc_GI5L_4649_MONOMER or MetaCyc_GI5L_5153_MONOMER | -
MNXR2899_i: (S)-3-Hydroxybutanoyl-CoA:NAD+ oxidoreductase | H(+) + NADH(2-) + acetoacetyl-CoA(4-) ⇌ (S)-3-hydroxybutanoyl-CoA(4-) + NAD(+) | intracellular | 1.1.1.157, 1.1.1.211, 1.1.1.35 | BCG9842_B0094 or BCG9842_B5486 | -
MNXR103_i: 2-oxoadipate dehydrogenase complex | CoA + 2-oxoadipate(2-) + NAD(+) ⇌ NADH(2-) + CO(2) + glutaryl-CoA(5-) | intracellular | 1.2.1.52, 1.2.4.2, 1.8.1.4, 2.3.1.61 | BCG9842_B4030 | -
MNXR3106_i: 3-(indol-3-yl)pyruvate carboxy-lyase [(2-indol-3-yl)acetaldehyde-forming] | H(+) + 3-(indol-3-yl)pyruvate ⇌ CO(2) + indole-3-acetaldehyde | intracellular | 4.1.1.43, 4.1.1.74 | BCG9842_B2896 or MetaCyc_GI5L_2380_MONOMER | -
MNXR654_i: Indole-3-acetaldehyde:NAD+ oxidoreductase | H2O + indole-3-acetaldehyde + NAD(+) ⇌ 2 H(+) + NADH(2-) + indole-3-acetate | intracellular | 1.2.1.3 | BCG9842_B1655 or BCG9842_B2450 or BCG9842_B4008 or MetaCyc_GI5L_1280_MONOMER or MetaCyc_GI5L_2823_MONOMER or MetaCyc_GI5L_3612_MONOMER | -
MNXR55042_i: Indole-3-acetamide amidohydrolase | H2O + indole-3-acetamide ⇌ NH4(+) + indole-3-acetate | intracellular | 3.5.1.4 | BCG9842_B2755 or BCG9842_B3247 or BCG9842_B3418 or MetaCyc_GI5L_1859_MONOMER or MetaCyc_GI5L_2030_MONOMER | -
MNXR280_i: 5-Hydroxykynurenamine:oxygen oxidoreductase(deaminating)(flavin-containing) | H2O + 5-hydroxykynurenamine + dioxygen ⇌ NH4(+) + H2O + hydrogen peroxide + quinoline-4,6-diol | intracellular | 1.4.3.4 | BCG9842_B3289 or BCG9842_B3414 | -
MNXR54910_i: 3-Hydroxykynurenamine:oxygen oxidoreductase(deaminating)(flavin-containing) | dioxygen + 3-Hydroxykynurenamine ⇌ NH4(+) + hydrogen peroxide + quinoline-4,8-diol | intracellular | 1.4.3.4 | BCG9842_B3289 or BCG9842_B3414 | -
MNXR276_i: 5-Hydroxytryptamine:oxygen oxidoreductase(deaminating)(flavin-containing) | H(+) + H2O + serotonin + dioxygen ⇌ H(+) + (5-hydroxyindol-3-yl)acetaldehyde + NH4(+) + hydrogen peroxide | intracellular | 1.4.3.21, 1.4.3.22, 1.4.3.4 | BCG9842_B3289 or BCG9842_B3414 or MetaCyc_GI5L_1863_MONOMER or MetaCyc_GI5L_1988_MONOMER | -
MNXR275_i: 5-Hydroxyindoleacetaldehyde:NAD+ oxidoreductase | 2 H(+) + NADH(2-) + (5-hydroxyindol-3-yl)acetate ⇌ (5-hydroxyindol-3-yl)acetaldehyde + H2O + NAD(+) | intracellular | 1.2.1.3 | BCG9842_B1655 or BCG9842_B2450 or BCG9842_B4008 or MetaCyc_GI5L_1280_MONOMER or MetaCyc_GI5L_2823_MONOMER or MetaCyc_GI5L_3612_MONOMER | -
MNXR274_i: 5-hydroxyindoleacetaldehyde:oxygen oxidoreductase | H(+) + (5-hydroxyindol-3-yl)acetate + hydrogen peroxide ⇌ (5-hydroxyindol-3-yl)acetaldehyde + H2O + dioxygen | intracellular | 1.2.3.1 | BCG9842_B1655 or BCG9842_B2450 or BCG9842_B4008 | -
MNXR46091_i: R02670 | 2 H(+) + 2 hydrogen peroxide + 2 superoxide + Cinnavalininate ⇌ 2 3-hydroxyanthranilate + 4 dioxygen | intracellular | 1.11.1.21, 1.11.1.6 | BCG9842_B0344 or BCG9842_B2220 or BCG9842_B4132 or BCG9842_B4438 | -
MNXR2978_i: 3-Hydroxy-L-kynurenine hydrolase | H2O + 3-hydroxy-L-kynurenine zwitterion ⇌ H(+) + L-alanine zwitterion + 3-hydroxyanthranilate | intracellular | 3.7.1.3 | BCG9842_B2526 or MetaCyc_GI5L_2747_MONOMER | -
MNXR153_i: 3-Hydroxyanthranilate:oxygen 3,4-oxidoreductase (decyclizing) | H(+) + cis,cis-2-amino-3-(3-oxoprop-1-enyl)but-2-enedioate ⇌ 3-hydroxyanthranilate + dioxygen | intracellular | 1.13.11.6 | - | -
MNXR21194_i: substrate,reduced-flaboprotein:oxygen oxidoreductase (RH-hydroxylating or -epoxidizing) | H2O + an oxidized flavoprotein + 6-hydroxymelatonin ⇌ melatonin + a reduced flavoprotein + dioxygen | intracellular | 1.14.14.1 | BCG9842_B2016 | -
MNXR5138_i: L-tryptophan:oxygen 2,3-oxidoreductase (decyclizing) | dioxygen + L-tryptophan zwitterion ⇌ N-formyl-L-kynurenine zwitterion | intracellular | 1.13.11.11, 1.13.11.52 | BCG9842_B2528 | -
MNXR2258_i: N-Formyl-L-kynurenine amidohydrolase | H(+) + L-kynurenine zwitterion + formate ⇌ N-formyl-L-kynurenine zwitterion + H2O | intracellular | 3.5.1.9 | BCG9842_B2527 | -
MNXR3226_i: Formylkynurenine hydrolase | H(+) + N-formylanthranilate + L-alanine zwitterion ⇌ N-formyl-L-kynurenine zwitterion + H2O | intracellular | 3.7.1.3 | BCG9842_B2526 | -
MNXR5148_i: Tryptamine:oxygen oxidoreductase(deaminating) | H(+) + H2O + dioxygen + tryptaminium ⇌ H(+) + NH4(+) + hydrogen peroxide + indole-3-acetaldehyde | intracellular | 1.4.3.21, 1.4.3.22, 1.4.3.4 | BCG9842_B3289 or BCG9842_B3414 or MetaCyc_GI5L_1863_MONOMER or MetaCyc_GI5L_1988_MONOMER | -
MNXR3185_i: L-Kynurenine,NADPH:oxygen oxidoreductase (3-hydroxylating) | H2O + NADP(+) + 3-hydroxy-L-kynurenine zwitterion ⇌ H(+) + L-kynurenine zwitterion + dioxygen + NADPH | intracellular | 1.14.13.9 | - | -
MNXR3184_i: L-Kynurenine hydrolase | H2O + L-kynurenine zwitterion ⇌ H(+) + anthranilate + L-alanine zwitterion | intracellular | 3.7.1.3 | BCG9842_B2526 or MetaCyc_GI5L_2747_MONOMER | -
MNXR9861_i: N-Formylanthranilate amidohydrolase | H2O + N-formylanthranilate ⇌ H(+) + anthranilate + formate | intracellular | 3.5.1.9 | BCG9842_B2527 | -
MNXR9863_i: Aryl-formylamine amidohydrolase | H2O + 5-hydroxy-N-formylkynurenine ⇌ H(+) + 5-hydroxy-L-kynurenine + formate | intracellular | 3.5.1.9 | BCG9842_B2527 | -
MNXR341_i: Acetyl-CoA:acetyl-CoA C-acetyltransferase | CoA + acetoacetyl-CoA(4-) ⇌ 2 acetyl-CoA(4-) | intracellular | 2.3.1.16, 2.3.1.9 | BCG9842_B1109 or BCG9842_B1582 or BCG9842_B5485 | -
MNXR4558_i: R04293 | H2O + quinolinate(2-) ⇌ cis,cis-2-amino-3-(3-oxoprop-1-enyl)but-2-enedioate | intracellular | - | - | -